One subsystem of KBase model GCF_000011905.1, a genome-scale metabolic model of Dehalococcoides mccartyi 195: 27 reactions and 4 genes.
The model file names no subsystems; reactions are grouped by the subsystem or pathway that their identifiers have in BiGG, VMH, KEGG or MetaCyc, so a group may be only a fragment of its pathway.

reaction | equation | compartment | EC | gene rule | PMID
Dodecanoyl-[acyl-carrier protein]:malonyl-CoA C-acyltransferase(decarboxylating, oxoacyl- and enoyl-reducing) | NADH + 2 H+ + (2E)-Dodecenoyl-[acp] -> NAD + Dodecanoyl-ACP | cytosol | 1.3.1.9, 2.3.1.86 | DET_RS06530 | -
dodecanoyl-[acyl-carrier-protein]:malonyl-[acyl-carrier-protein] C-acyltransferase (decarboxylating) | Dodecanoyl-ACP + Malonyl-acyl-carrierprotein- -> CO2 + 3-oxotetradecanoyl-acp + ACP | cytosol | 2.3.1.179, 2.3.1.180, 2.3.1.41 | fabF | -
(3R)-3-Hydroxytetradecanoyl-[acyl-carrier-protein]:NADP+ oxidoreductase | NADP + HMA <-> NADPH + 3-oxotetradecanoyl-acp | cytosol | 1.1.1.100, 2.3.1.85, 2.3.1.86 | fabG | -
[Acyl-carrier-protein] acetyltransferase | CoA + H+ + hexadecanoyl-acp <-> Palmitoyl-CoA + ACP | cytosol | - | fabD | -
Malonyl-CoA:[acyl-carrier-protein] S-malonyltransferase | H+ + Malonyl-CoA + ACP <-> CoA + Malonyl-acyl-carrierprotein- | cytosol | 2.3.1.39, 2.3.1.85, 2.3.1.86 | fabD | -
butyryl-[acyl-carrier protein]:malonyl-[acyl-carrier-protein] C-acyltransferase (decarboxylating) | Butyryl-ACP + Malonyl-acyl-carrierprotein- -> CO2 + 3-Oxohexanoyl-[acp] + ACP | cytosol | 2.3.1.179, 2.3.1.180, 2.3.1.41 | fabF | -
(3R)-3-Hydroxyhexanoyl-[acyl-carrier-protein]:NADP+ oxidoreductase | NADP + D-3-Hydroxyhexanoyl-[acp] <-> NADPH + 3-Oxohexanoyl-[acp] | cytosol | 1.1.1.100, 2.3.1.85, 2.3.1.86 | fabG | -
acetyl-CoA:[acyl-carrier-protein] S-acetyltransferase | Acetyl-CoA + ACP <-> CoA + Acetyl-ACP | cytosol | 2.3.1.179, 2.3.1.180, 2.3.1.38 | fabF | -
Acyl-[acyl-carrier-protein]:malonyl-[acyl-carrier-protein] C-acyltransferase (decarboxylating) | Malonyl-acyl-carrierprotein- + Acetyl-ACP -> CO2 + Acetoacetyl-ACP + ACP | cytosol | 2.3.1.179, 2.3.1.180, 2.3.1.41 | fabF | -
(3R)-3-Hydroxybutanoyl-[acyl-carrier protein]:NADP+ oxidoreductase | NADP + (R)-3-Hydroxybutanoyl-[acyl-carrier protein] <-> NADPH + Acetoacetyl-ACP | cytosol | 1.1.1.100, 2.3.1.85, 2.3.1.86 | fabG | -
fatty-acyl-ACP synthase (n-C14:0ACP), mitochondrial | H2O + 2 NADP + CO2 + Myristoyl-ACP + ACP -> 2 NADPH + 2 H+ + Dodecanoyl-ACP + Malonyl-acyl-carrierprotein- | cytosol | - | - | -
hexanoyl-[acyl-carrier protein]:malonyl-[acyl-carrier-protein] C-acyltransferase (decarboxylating) | H+ + Hexanoyl-ACP + Malonyl-acyl-carrierprotein- -> CO2 + 3-oxooctanoyl-acp + ACP | cytosol | 2.3.1.179, 2.3.1.180, 2.3.1.41 | fabF | -
(3R)-3-Hydroxyoctanoyl-[acyl-carrier-protein]:NADP+ oxidoreductase | NADP + (R)-3-Hydroxyoctanoyl-[acyl-carrier protein] <-> NADPH + H+ + 3-oxooctanoyl-acp | cytosol | 1.1.1.100, 2.3.1.85, 2.3.1.86 | fabG | -
Decanoyl-[acyl-carrier protein]:malonyl-[acyl-carrier-protein] C-acyltransferase (decarboxylating) | Decanoyl-ACP + Malonyl-acyl-carrierprotein- -> CO2 + 3-oxododecanoyl-acp + ACP | cytosol | 2.3.1.179, 2.3.1.180, 2.3.1.41 | fabF | -
(3R)-3-Hydroxydodecanoyl-[acyl-carrier-protein]:NADP+ oxidoreductase | NADP + D-3-Hydroxydodecanoyl-[acp] <-> NADPH + 3-oxododecanoyl-acp | cytosol | 1.1.1.100, 2.3.1.85, 2.3.1.86 | fabG | -
Tetradecanoyl-[acyl-carrier protein]:malonyl-[acyl-carrier-protein] C-acyltransferase (decarboxylating) | Myristoyl-ACP + Malonyl-acyl-carrierprotein- -> CO2 + 3-oxohexadecanoyl-acp + ACP | cytosol | 2.3.1.179, 2.3.1.180, 2.3.1.41 | fabF | -
(3R)-3-Hydroxypalmitoyl-[acyl-carrier-protein]:NADP+ oxidoreductase | NADP + R-3-hydroxypalmitoyl-acyl-carrierprotein- <-> NADPH + 3-oxohexadecanoyl-acp | cytosol | 1.1.1.100, 2.3.1.85, 2.3.1.86 | fabG | -
Octanoyl-[acyl-carrier protein]:malonyl-[acyl-carrier-protein] C-acyltransferase (decarboxylating) | Octanoyl-ACP + Malonyl-acyl-carrierprotein- -> CO2 + 3-oxodecanoyl-acp + ACP | cytosol | 2.3.1.179, 2.3.1.180, 2.3.1.41 | fabF | -
(3R)-3-Hydroxydecanoyl-[acyl-carrier-protein]:NADP+ oxidoreductase | NADP + (R)-3-Hydroxydecanoyl-[acyl-carrier protein] <-> NADPH + H+ + 3-oxodecanoyl-acp | cytosol | 1.1.1.100, 2.3.1.85, 2.3.1.86 | fabG | -
Decanoyl-[acyl-carrier protein]:malonyl-CoA C-acyltransferase(decarboxylating, oxoacyl- and enoyl-reducing) | NADH + 2 H+ + (2E)-Decenoyl-[acp] -> NAD + Decanoyl-ACP | cytosol | 1.3.1.9, 2.3.1.86 | DET_RS06530 | -
Butyryl-[acyl-carrier protein]:malonyl-CoA C-acyltransferase(decarboxylating, oxoacyl- and enoyl-reducing) | NADH + 2 H+ + But-2-enoyl-[acyl-carrier protein] -> NAD + Butyryl-ACP | cytosol | 1.3.1.9, 2.3.1.86 | DET_RS06530 | -
rxn07579 | NADH + H+ + (2E)-Octadecenoyl-[acp] <-> NAD + Stearoyl-[acyl-carrier protein] | cytosol | 1.3.1.-, 1.3.1.9 | DET_RS06530 | -
Octanoyl-[acyl-carrier protein]:malonyl-CoA C-acyltransferase(decarboxylating, oxoacyl- and enoyl-reducing) | NADH + H+ + (2E)-Octenoyl-[acp] -> NAD + Octanoyl-ACP | cytosol | 1.3.1.9, 2.3.1.86 | DET_RS06530 | -
Hexadecanoyl-[acyl-carrier protein]:malonyl-CoA C-acyltransferase(decarboxylating, oxoacyl- and enoyl-reducing) | NADH + H+ + (2E)-Hexadecenoyl-[acp] -> NAD + hexadecanoyl-acp | cytosol | 1.3.1.9, 2.3.1.86 | DET_RS06530 | -
Tetradecanoyl-[acyl-carrier protein]:malonyl-CoA C-acyltransferase(decarboxylating, oxoacyl- and enoyl-reducing) | NADH + 2 H+ + (2E)-Tetradecenoyl-[acp] -> NAD + Myristoyl-ACP | cytosol | 1.3.1.9, 2.3.1.86 | DET_RS06530 | -
Hexanoyl-[acyl-carrier protein]:malonyl-CoA C-acyltransferase(decarboxylating, oxoacyl- and enoyl-reducing) | NADH + H+ + (2E)-Hexenoyl-[acp] -> NAD + Hexanoyl-ACP | cytosol | 1.3.1.9, 2.3.1.86 | DET_RS06530 | -
Myristicoyl-CoA desaturase (n-C14:0CoA -> n-C14:1CoA) | 2 H2O + NADP + Tetradecenoyl-CoA -> NADPH + O2 + 2 H+ + Myristoyl-CoA | cytosol | - | - | -

Genes: fabF, DET_RS06530, fabD, fabG

Subsystem: Fatty acid biosynthesis